Thiamine metabolism in Lactobacillus apis
Subsystem of Lactobacillus apis strain Hma11 (Tjmoutinho/Lactobacillus), a genome-scale metabolic model of Lactobacillus apis. It holds 6 reactions and 5 genes.
The model file names no subsystems; reactions are grouped by the subsystem or pathway that their identifiers have in BiGG, VMH, KEGG or MetaCyc, so a group may be only a fragment of its pathway.

reaction | equation | compartment | EC | gene rule | PMID
rxn00440_c: ATP:thiamine diphosphotransferase | ATP + Thiamin ⇌ AMP + TPP + H+ | cytosol | 2.7.6.2 | 303541_._3_._peg_._1008 | -
rxn00438_c: ATP:thiamin-phosphate phosphotransferase | ATP + H+ + Thiamine phosphate ⇌ ADP + TPP | cytosol | 2.7.4.16 | 303541_._3_._peg_._863 | -
rxn01537_c: Thiamin hydrolase | H2O + Thiamin → H+ + Toxopyrimidine + 4-Methyl-5--2-hydroxyethyl-thiazole | cytosol | 3.5.99.2 | 303541_._3_._peg_._1582 | -
rxn02484_c: ATP:4-amino-5-hydroxymethyl-2-methylpyrimidine 5-phosphotransferase | ATP + Toxopyrimidine ⇌ ADP + H+ + 4-Amino-5-phosphomethyl-2-methylpyrimidine | cytosol | 2.7.1.49 | 303541_._3_._peg_._1502 | -
rxn03108_c: ATP:4-amino-2-methyl-5-phosphomethylpyrimidine phosphotransferase | ATP + H+ + 4-Amino-5-phosphomethyl-2-methylpyrimidine ⇌ ADP + 4-Amino-2-methyl-5-diphosphomethylpyrimidine | cytosol | 2.7.4.7 | 303541_._3_._peg_._1502 | -
rxn03909_c: 1-Deoxy-D-xylulose-5-phosphate pyruvate-lyase (carboxylating) | Pyruvate + H+ + Glyceraldehyde3-phosphate → CO2 + 1-deoxy-D-xylulose5-phosphate | cytosol | 2.2.1.7 | 303541_._3_._peg_._193 | -